cleanWorkspace (franciscozorrilla/Chalmers-iGEM2018): Aminoacyl-tRNA biosynthesis
Organism: an organism or community that the file does not name
12 reactions.

1. Alanyl-tRNA synthetase, EC 6.1.1.7
   L-Alanine + ATP + tRNA(Ala) => L-Alanyl-tRNA(Ala) + AMP + Diphosphate  (system)

2. Arginyl-tRNA synthetase, EC 6.1.1.19
   L-Arginine + ATP + tRNA(Arg) => AMP + L-Arginyl-tRNA(Arg) + Diphosphate  (system)

3. Asparaginyl-tRNA synthetase, EC 6.1.1.22
   L-Asparagine + ATP + tRNA(Asn) => AMP + L-Asparaginyl-tRNA(Asn) + Diphosphate  (system)

4. Aspartyl-tRNA synthetase, EC 6.1.1.12
   L-Aspartate + ATP + tRNA(Asp) => AMP + L-Aspartyl-tRNA(Asp) + Diphosphate  (system)

5. Cysteinyl-tRNA synthetase, EC 6.1.1.16
   ATP + L-Cysteine + tRNA(Cys) => AMP + L-Cysteinyl-tRNA(Cys) + Diphosphate  (system)

6. Glutamyl-tRNA synthetase, EC 6.1.1.17
   ATP + L-Glutamate + tRNA (Glu) => AMP + L-Glutamyl-tRNA(Glu) + Diphosphate  (system)

7. Glycyl-tRNA synthetase, EC 6.1.1.14
   ATP + Glycine + tRNA(Gly) => AMP + Glycyl-tRNA(Gly) + Diphosphate  (system)

8. Isoleucyl-tRNA synthetase, EC 6.1.1.5
   ATP + L-Isoleucine + tRNA(Ile) => AMP + L-Isoleucyl-tRNA(Ile) + Diphosphate  (system)

9. Lysyl-tRNA synthetase, EC 6.1.1.6
   ATP + L-Lysine + tRNA(Lys) => AMP + L-Lysine-tRNA (Lys) + Diphosphate  (system)

10. Methionyl-tRNA synthetase, EC 6.1.1.10
   ATP + L-Methionine + tRNA(Met) => AMP + L-Methionyl-tRNA (Met) + Diphosphate  (system)

11. Seryl-tRNA synthetase, EC 6.1.1.11
   ATP + L-Serine + tRNA(Ser) => AMP + Diphosphate + L-Seryl-tRNA(Ser)  (system)

12. Threonyl-tRNA synthetase, EC 6.1.1.3
   ATP + L-Threonine + tRNA(Thr) => AMP + Diphosphate + L-Threonyl-tRNA(Thr)  (system)